A KEGG organism pathway
Organism: Helicobacter pylori F32 (Prokaryotes > Bacteria > Campylobacterota > Helicobacter)
Projected from a reference pathway through KEGG orthologs, so not all of it need apply to this organism.

Reactions:
  Succinate + Quinone => Fumarate + Hydroquinone. Quinone + Succinate <=> Hydroquinone + Fumarate (R02164, EC 1.3.5.1). Catalysed by succinate dehydrogenase flavoprotein subunit: frdA (HPF32_0200); succinate dehydrogenase iron-sulfur subunit: frdB (HPF32_0199); succinate dehydrogenase subunit C: frdC (HPF32_0201).
  Ubiquinone + NADH + H+ => Ubiquinol + NAD+. Ubiquinone + NADH + H+ + 4 H+ <=> Ubiquinol + NAD+ + 4 H+ (R11945, EC 7.1.1.2). Catalysed by NADH-quinone oxidoreductase subunit A: nuoA (HPF32_1190); NADH-quinone oxidoreductase subunit B: nuoB (HPF32_1191); NADH-quinone oxidoreductase subunit C: nuoC (HPF32_1192); NADH-quinone oxidoreductase subunit D: nuoD (HPF32_1193); NADH-quinone oxidoreductase subunit E: nuoE (HPF32_1194); NADH-quinone oxidoreductase subunit F: nuoF (HPF32_1195); NADH-quinone oxidoreductase subunit G: nuoG (HPF32_1196); NADH-quinone oxidoreductase subunit H: nuoH (HPF32_1197); NADH-quinone oxidoreductase subunit I: nuoI (HPF32_1198); NADH-quinone oxidoreductase subunit J: nuoJ (HPF32_1199); NADH-quinone oxidoreductase subunit K: nuoK (HPF32_1200); NADH-quinone oxidoreductase subunit L: nuoL (HPF32_1201); NADH-quinone oxidoreductase subunit M: nuoM (HPF32_1202); NADH-quinone oxidoreductase subunit N: nuoN (HPF32_1203).

Other genes on the map:
  petA (HPF32_1458): ubiquinol cytochrome c oxidoreductase, Rieske 2Fe-2S subunit [K00411; EC 7.1.1.8]
  petB (HPF32_1459): ubiquinol cytochrome c oxidoreductase, cytochrome b subunit [K00412]
  fbcH (HPF32_1460): ubiquinol cytochrome c oxidoreductase, cytochrome c1 [K00413]
  fixN (HPF32_0153): cytochrome c oxidase, heme b and copper-binding subunit, membrane-bound [K00404; EC 7.1.1.9]
  fixO (HPF32_0154): cytochrome c oxidase monoheme subunit [K00405]
  fixQ (HPF32_0155): cbb3-type cytochrome c oxidase subunit Q [K00407]
  fixP (HPF32_0156): cytochrome c oxidase diheme subunit [K00406]
  HPF32_1156: hypothetical protein [K08738]
  atpA (HPF32_1070): F0F1 ATP synthase subunit alpha [K02111; EC 7.1.2.2, 7.2.2.1]
  atpD (HPF32_1068): F0F1 ATP synthase subunit beta [K02112; EC 7.1.2.2, 7.2.2.1]
  atpG (HPF32_1069): F0F1 ATP synthase subunit gamma [K02115]
  atpC (HPF32_1067): F0F1 ATP synthase subunit epsilon [K02114]
  atpB (HPF32_0796): F0F1 ATP synthase subunit A [K02108]
  atpF (HPF32_1072): F0F1 ATP synthase subunit B [K02109]
  atpF (HPF32_1073): F0F1 ATP synthase subunit B' [K02109]
  atpE (HPF32_1143): F0F1 ATP synthase subunit C [K02110]
  ppa (HPF32_0598): inorganic pyrophosphatase [K01507; EC 3.6.1.1]
  ppk (HPF32_0872): polyphosphate kinase [K00937; EC 2.7.4.1]

The pathway described above: Oxidative phosphorylation - Helicobacter pylori F32
KEGG pathway heq00190
Class: Metabolism > Energy metabolism

Modules complete in this genome:
  Cytochrome c oxidase, cbb3-type (M00156)
  NADH:quinone oxidoreductase, prokaryotes (M00144)
  Cytochrome bc1 complex respiratory unit (M00151)
  F-type ATPase, prokaryotes and chloroplasts (M00157)
